# Cardiolipin Biosynthesis CL(i-12:0/15:0/i-19:0/21:0) (SMP0679864)

Organism: Rattus norvegicus
Category: Metabolite Pathway / Metabolic
Propagated by homology from SMP0232581

## Description
Cardiolipin (CL) is an important component of the inner mitochondrial membrane where it constitutes about 20% of the total lipid composition. It is essential for the optimal function of numerous enzymes that are involved in mitochondrial energy metabolism (Wikipedia). Cardiolipin biosynthesis occurs mainly in the mitochondria, but there also exists an alternative synthesis route for CDP-diacylglycerol that takes place in the endoplasmic reticulum. This second route may supplement this pathway. All membrane-localized enzymes are coloured dark green in the image. First, dihydroxyacetone phosphate (or glycerone phosphate) from glycolysis is used by the cytosolic enzyme glycerol-3-phosphate dehydrogenase [NAD(+)] to synthesize sn-glycerol 3-phosphate. Second, the mitochondrial outer membrane enzyme glycerol-3-phosphate acyltransferase esterifies an acyl-group to the sn-1 position of sn-glycerol 3-phosphate to form 1-acyl-sn-glycerol 3-phosphate (lysophosphatidic acid or LPA). Third, the enzyme 1-acyl-sn-glycerol-3-phosphate acyltransferase converts LPA into phosphatidic acid (PA or 1,2-diacyl-sn-glycerol 3-phosphate) by esterifying an acyl-group to the sn-2 position of the glycerol backbone. PA is then transferred to the inner mitochondrial membrane to continue cardiolipin synthesis. Fourth, magnesium-dependent phosphatidate cytidylyltransferase catalyzes the conversion of PA into CDP-diacylglycerol. Fifth, CDP-diacylglycerol--glycerol-3-phosphate 3-phosphatidyltransferase synthesizes phosphatidylglycerophosphate (PGP). Sixth, phosphatidylglycerophosphatase and protein-tyrosine phosphatase dephosphorylates PGP to form phosphatidylglycerol (PG). Last, cardiolipin synthase catalyzes the synthesis of cardiolipin by transferring a phosphatidyl group from a second CDP-diacylglycerol to PG. It requires a divalent metal cation cofactor.

## References
PMID 15057822, PMID 22673903, PMID 15489334, PMID 15632090